phaeogem Thalassiosira pseudonana: L-dopa and L-dopachrome biosynthesis
Organism: Thalassiosira pseudonana
3 reactions and 2 genes.

1. L-Tyrosine,L-dopa:oxygen oxidoreductase (MONOPHENOL-MONOOXYGENASE-RXN)
   L-tyrosine + dioxygen => dopaquinone + H2O  (cytosol)
   Genes: (THAPSDRAFT_6600) or (THAPSDRAFT_19637)

2. rxn02609 (RXN-11369)
   dopaquinone + leucodopachrome => L-dopachrome + L-dopa  (cytosol)

3. rxn11972 (RXN-8483)
   dopaquinone => H+ + leucodopachrome  (cytosol)

Genes: THAPSDRAFT_6600, THAPSDRAFT_19637